Pathway: Lysosome - Elizabethkingia anophelis FMS-007
KEGG pathway emn04142
Organism: Elizabethkingia anophelis FMS-007 (Prokaryotes > Bacteria > Bacteroidota > Elizabethkingia)
Derived from the reference map by orthology, which does not show that the pathway is active here.
Class: Cellular Processes > Transport and catabolism

Lysosomes are membrane-delimited organelles in animal cells serving as the cell's main digestive compartment to which all sorts of macromolecules are delivered for degradation. They contain more than 40 hydrolases in an acidic environment (pH of about 5). After synthesis in the ER, lysosomal enzymes are decorated with mannose-6-phosphate residues, which are recognized by mannose-6-phosphate receptors in the trans-Golgi network. They are packaged into clathrin-coated vesicles and are transported to late endosomes. Substances for digestion are acquired by the lysosomes via a series of processes including endocytosis, phagocytosis, and autophagy.

## Genes
* M876_14515: alpha-N-acetylglucosaminidase [K01205; EC 3.2.1.50]
* M876_04420: hypothetical protein [K01206; EC 3.2.1.51]
* M876_07850: alpha-L-fucosidase [K01206; EC 3.2.1.51]
* M876_10910: alpha-L-fucosidase [K01206; EC 3.2.1.51]
* M876_11025: alpha-1,3/4-fucosidase [K01206; EC 3.2.1.51]
* M876_14100: alpha-L-fucosidase [K01206; EC 3.2.1.51]
* M876_17255: alpha-L-fucosidase [K01206; EC 3.2.1.51]
* M876_00225: beta-N-acetylglucosaminidase [K12373; EC 3.2.1.52]
* M876_04365: beta-hexosaminidase [K12373; EC 3.2.1.52]
* M876_06150: beta-N-acetylhexosaminidase [K12373; EC 3.2.1.52]
* M876_09360: beta-N-acetylhexosaminidase [K12373; EC 3.2.1.52]
* M876_04410: beta-mannosidase [K01192; EC 3.2.1.25]
* M876_11900: sulfatase [K01134; EC 3.1.6.8]
* M876_04390: glycosylasparaginase [K01444; EC 3.5.1.26]
* M876_01930: hypothetical protein [K13444; EC 1.8.3.7]
